Phosphatidylethanolamine Biosynthesis PE(14:1(9Z)/20:1(11Z)) (SMP0071324, PW072340)

Organism: Mus musculus
Category: Metabolite Pathway / Metabolic
Propagated by homology from PW015970

Summary:
Phosphatidylethanolamines (PE) are a class of phospholipids that incorporate a phosphoric acid headgroup into a diacylglycerol backbone. They are the second most abundant phospholipid in eukaryotic cell membranes, and contrary to phosphatidylcholine, it is concentrated with phosphatidylserine in the cell membrane's inner leaflet. In the visualization, all enzymes that are dark green in colour are membrane-localized. The first pathway synthesizes phosphatidylethanolamine from ethanolamine via the Kennedy pathway. First, the cytosol-localized enzyme choline/ethanolamine kinase catalyzes the conversion of choline into phosphocholine. Second, choline-phosphate cytidylyltransferase, localized to the endoplasmic reticulum membrane, catalyzes the conversion of phosphocholine to CDP-choline. Last, choline/ethanolaminephosphotransferase catalyzes phosphatidylcholine biosynthesis from CDP-choline. It requires either magnesium or manganese ions as cofactors. Phosphatidylethanolamine is also synthesized from phosphatidylserine at the mitochondrial inner membrane by phosphatidylserine decarboxylase. Phosphatidylserine, itself, is synthesized using a base-exchange reaction with phosphatidylcholine. This reaction is catalyzed by phosphatidylserine synthase which is located in the endoplasmic reticulum membrane.

Reactions and transport:
1. Ethanolamine + Adenosine triphosphate => Adenosine diphosphate + Hydrogen Ion + O-Phosphoethanolamine; catalyst: Choline kinase alpha (Chka); EC 2.7.1.82
2. Cytidine triphosphate + O-Phosphoethanolamine => CDP-Ethanolamine + Pyrophosphate; catalyst: Ethanolamine-phosphate cytidylyltransferase (Pcyt2); EC 2.7.7.14
3. DG(14:1(9Z)/20:1(11Z)/0:0) + CDP-Ethanolamine => Cytidine monophosphate + PE(14:1(9Z)/20:1(11Z)); catalyst: Choline/ethanolaminephosphotransferase 1 (Cept1)
4. Transport: PE(14:1(9Z)/20:1(11Z)) [Endoplasmic Reticulum Membrane] => PE(14:1(9Z)/20:1(11Z)) [Mitochondrial Inner Membrane]
5. PC(14:1(9Z)/20:1(11Z)) + L-Serine => PS(14:1(9Z)/20:1(11Z)) + Choline; catalyst: Phosphatidylserine synthase 1 (Ptdss1); EC 2.7.8.-
6. Transport: PS(14:1(9Z)/20:1(11Z)) [Endoplasmic Reticulum Membrane] => PS(14:1(9Z)/20:1(11Z)) [Mitochondrial Inner Membrane]
7. PS(14:1(9Z)/20:1(11Z)) => Carbon dioxide + PE(14:1(9Z)/20:1(11Z)); catalyst: Phosphatidylserine decarboxylase proenzyme, mitochondrial (Pisd)

Linked pathways:
Phosphatidylcholine Biosynthesis via PC(14:1(9Z)/20:1(11Z))

Proteins:
Phosphatidylserine synthase 1 (Ptdss1, Q99LH2); Ethanolamine-phosphate cytidylyltransferase (Pcyt2, Q922E4); Choline kinase alpha (Chka, O54804); Choline/ethanolaminephosphotransferase 1 (Cept1, Q8BGS7); Phosphatidylserine decarboxylase proenzyme, mitochondrial (Pisd, Q8BSF4)

Metabolites:
Adenosine diphosphate; Adenosine triphosphate; CDP-Ethanolamine; Carbon dioxide; Choline; Cytidine monophosphate; Cytidine triphosphate; DG(14:1(9Z)/20:1(11Z)/0:0); Ethanolamine; Hydrogen Ion; L-Serine; O-Phosphoethanolamine; PC(14:1(9Z)/20:1(11Z)); PE(14:1(9Z)/20:1(11Z)); PS(14:1(9Z)/20:1(11Z)); Pyrophosphate

References:
PMID 19468303, PMID 15489334, PMID 15161093, PMID 21183079, PMID 10432300, PMID 16141072, PMID 6862014